Cysteine Metabolism in Ureaplasma parvum serovar 3 str ATCC 27815
Subsystem of EMBL GEMs Ureaplasma parvum serovar 3 str ATCC 27815, a genome-scale metabolic model of Ureaplasma parvum serovar 3 str ATCC 27815. It holds 4 reactions and 2 genes.
The model file names no subsystems; reactions are grouped by the subsystem or pathway that their identifiers have in BiGG, VMH, KEGG or MetaCyc, so a group may be only a fragment of its pathway.

1. Alanyl aminopeptidase (cys-gly) (AMPTASECG), EC 3.4.13.18
   Cys-Gly + H2O → L-Cysteine + Glycine  (cytosol)
   Genes: WP_006688463.1

2. Cysteine synthase  Thiosulfate (AHSERL4), EC 2.5.1.47, 2.5.1.49, 4.2.99.8
   O-Acetyl-L-serine + Reduced thioredoxin + Thiosulfate ⇌ Acetate + L-Cysteine + H+ + Sulfite + Oxidized thioredoxin  (cytosol)

3. Sulfate adenyltransferase (SADT2), EC 2.7.7.4
   ATP + GTP + H2O + Sulfate → Adenosine 5'-phosphosulfate + GDP + Phosphate + Diphosphate  (cytosol)
   Genes: WP_006688507.1

4. Serine O-acetyltransferase (SERAT), EC 2.3.1.30
   Acetyl-CoA + L-Serine ⇌ O-Acetyl-L-serine + CoA  (cytosol)

Genes: WP_006688463.1, WP_006688507.1